AAA027J17Balanced (celawson87/reverseEcology), a genome-scale metabolic model of an organism or community that the file does not name: subsystems with one or two reactions (part 2 of 2)

Pseudomonas quinolone signal PQS|Chorismate: Intermediate for synthesis of PAPA antibiotics, PABA, anthranilate, 3-hydroxyanthranilate and more.|Tryptophan synthesis
- NH3 + Chorismate → H+ + H2O + Pyruvate + Anthranilate in the cytoplasm. Chorismate pyruvate-lyase (amino-accepting) (EC 4.1.3.27), encoded by unknown gene and kb|g.236159.CDS.304.
- L-Glutamine + Chorismate → H+ + L-Glutamate + Pyruvate + Anthranilate in the cytoplasm. Chorismate pyruvate-lyase (amino-accepting) (EC 4.1.3.27), encoded by unknown gene and kb|g.236159.CDS.304.

Dehydrogenase complexes|TCA Cycle|Pyruvate metabolism II: acetyl-CoA, acetogenesis from pyruvate
- NAD + Dihydrolipoamide ⇌ H+ + NADH + Lipoamide in the cytoplasm. Dihydrolipoamide:NAD+ oxidoreductase (EC 1.8.1.4), encoded by kb|g.236159.CDS.224.

Ribosome biogenesis bacterial|tRNA modification Bacteria|rRNA modification Bacteria
- Uracil + ribose-5-phosphate → H2O + Pseudouridine 5'-phosphate in the cytoplasm. Uracil hydro-lyase (adding D-ribose 5-phosphate) (EC 4.2.1.70), encoded by (kb|g.236159.CDS.651 and kb|g.236159.CDS.606) or unknown genes and kb|g.236159.CDS.307 and unknown genes.

Glycine reductase, sarcosine reductase and betaine reductase
- H2O2 + trdrd → 2 H2O + trdox in the cytoplasm. hydrogen peroxide reductase (thioredoxin) (EC 1.11.1.-), encoded by kb|g.236159.CDS.576.

Common Pathway For Synthesis of Aromatic Compounds (DAHP synthase to chorismate)|Chorismate Synthesis|YgfZ
- 5-O--1-Carboxyvinyl-3-phosphoshikimate → H+ + Phosphate + Chorismate in the cytoplasm. 5-O-(1-Carboxyvinyl)-3-phosphoshikimate phosphate-lyase (EC 4.2.3.5), encoded by kb|g.236159.CDS.167.

Branched-Chain Amino Acid Biosynthesis|Acetoin, butanediol metabolism
- 2-Hydroxyethyl-ThPP + 2-Oxobutyrate ⇌ 2-Aceto-2-hydroxybutanoate + TPP in the cytoplasm. (S)-2-Aceto-2-hydroxybutanoate pyruvate-lyase (carboxylating) (EC 2.2.1.6), encoded by (kb|g.236159.CDS.633 or kb|g.236159.CDS.191) and kb|g.236159.CDS.632.
- ALCTT + TPP ⇌ Pyruvate + 2-Hydroxyethyl-ThPP in the cytoplasm. 2-Acetolactate pyruvate-lyase (carboxylating) (EC 2.2.1.6), encoded by (kb|g.236159.CDS.633 or kb|g.236159.CDS.191) and kb|g.236159.CDS.632.

Dehydrogenase complexes|TCA Cycle
- H+ + 2-Oxoglutarate + TPP → CO2 + 3-Carboxy-1-hydroxypropyl-ThPP in the cytoplasm. 2-Oxoglutarate:Thiamin diphosphate 2-oxidoreductase(decarboxylating (EC 1.2.4.2), encoded by kb|g.236159.CDS.763.
- Lipoamide + 3-Carboxy-1-hydroxypropyl-ThPP ⇌ TPP + S-Succinyldihydrolipoamide in the cytoplasm. 3-Carboxy-1-hydroxypropyl-ThPP:lipoamde (EC 1.2.4.2), encoded by kb|g.236159.CDS.763.

UDP-N-acetylmuramate from Fructose-6-phosphate Biosynthesis|Sialic Acid Metabolism
- D-Glucosamine1-phosphate ⇌ D-Glucosamine phosphate in the cytoplasm. D-Glucosamine 1-phosphate 1,6-phosphomutase (EC 5.4.2.10, 5.4.2.2), encoded by kb|g.236159.CDS.644 or kb|g.236159.CDS.641.

Experimental tye|Heme and Siroheme Biosynthesis
- 5-Aminolevulinate ⇌ L-Glutamate1-semialdehyde in the cytoplasm. (S)-4-Amino-5-oxopentanoate 4,5-aminomutase (EC 5.4.3.8), encoded by kb|g.236159.CDS.66.

D-Galacturonate Utilization|Sugar utilization in Thermotoga|Entner-Doudoroff Pathway
- ATP + 2-keto-3-deoxygluconate ⇌ ADP + 2-Keto-3-deoxy-6-phosphogluconate in the cytoplasm. ATP:2-dehydro-3-deoxy-D-gluconate 6-phosphotransferase (EC 2.7.1.45), encoded by kb|g.236159.CDS.711.

Dehydrogenase complexes|Methionine Degradation|Pyruvate metabolism II: acetyl-CoA, acetogenesis from pyruvate
- CO2 + 2-Hydroxyethyl-ThPP → H+ + Pyruvate + TPP in the cytoplasm. pyruvate:thiamin diphosphate acetaldehydetransferase (EC 1.2.4.1, 2.2.1.6, 4.1.1.1), encoded by ((kb|g.236159.CDS.633 or kb|g.236159.CDS.191) and kb|g.236159.CDS.632) or kb|g.236159.CDS.80.

Ammonia assimilation
- NH3 [extracellular] ⇌ NH3 [cytoplasm]. Ammonia transport via diffusion, encoded by kb|g.236159.CDS.273.

pyrimidine conversions
- ATP + dTMP ⇌ ADP + dTDP in the cytoplasm. ATP:dTMP phosphotransferase (EC 2.7.4.12, 2.7.4.9), encoded by kb|g.236159.CDS.859.
- H+ + Phosphate + Deoxyuridine ⇌ deoxyribose-1-phosphate + Uracil in the cytoplasm. deoxyuridine:orthophosphate 2-deoxy-D-ribosyltransferase (EC 2.4.2.1, 2.4.2.4, 2.4.2.23, 2.4.2.2), encoded by kb|g.236159.CDS.12.

Dehydrogenase complexes|Pyruvate metabolism II: acetyl-CoA, acetogenesis from pyruvate
- Lipoamide + 2-Hydroxyethyl-ThPP ⇌ TPP + S-Acetyldihydrolipoamide in the cytoplasm. 2-(alpha-Hydroxyethyl)thiamine diphosphate:lipoamide (EC 1.2.4.1), encoded by kb|g.236159.CDS.80.

Perosamine Synthesis Vibrio|Colanic acid biosynthesis
- GDP-mannose → H2O + GDP-4-dehydro-D-rhamnose in the cytoplasm. GDPmannose 4,6-hydro-lyase (EC 4.2.1.47), encoded by kb|g.236159.CDS.481.

D-gluconate and ketogluconates metabolism|Entner-Doudoroff Pathway
- GLCN → H2O + 2-keto-3-deoxygluconate in the cytoplasm. D-gluconate hydro-lyase (EC 4.2.1.39), encoded by kb|g.236159.CDS.347.

Peptidoglycan Biosynthesis|Methicillin resistance in Staphylococci|Peptidoglycan Biosynthesis 2
- ATP + meso-2,6-Diaminopimelate + UDP-N-acetylmuramoyl-L-alanyl-D-glutamate → H+ + Phosphate + ADP + UDP-N-acetylmuramoyl-L-alanyl-D-gamma-glutamyl-meso-2-6-diaminopimelate in the cytoplasm. UDP-N-acetylmuramoyl-L-alanyl-D-glutamate:meso-2,6- (EC 6.3.2.13), encoded by kb|g.236159.CDS.323 or kb|g.236159.CDS.287.

F0F1-type ATP synthase
- Phosphate [cytoplasm] + ADP [cytoplasm] + 4 H+ [extracellular] ⇌ 3 H+ [cytoplasm] + H2O [cytoplasm] + ATP [cytoplasm]. ATP synthase (four protons for one ATP) (EC 3.6.3.14), encoded by unknown genes and kb|g.236159.CDS.530 and (kb|g.236159.CDS.525 or kb|g.236159.CDS.526) and kb|g.236159.CDS.533 and kb|g.236159.CDS.532 and kb|g.236159.CDS.531 and unknown gene and kb|g.236159.CDS.534.

Fructose utilization
- ATP + D-Tagatose 6-phosphate ⇌ ADP + D-Tagatose 1,6-biphosphate in the cytoplasm. ATP:D-tagatose-6-phosphate 1-phosphotransferase (EC 2.7.1.11, 2.7.1.144, 2.7.1.145, 2.7.1.56), encoded by kb|g.236159.CDS.263.
- ATP + D-Fructose ⇌ ADP + D-fructose-6-phosphate in the cytoplasm. ATP:D-fructose 6-phosphotransferase (EC 2.7.1.1, 2.7.1.4), encoded by kb|g.236159.CDS.950.

Proline Synthesis|Proline, 4-hydroxyproline uptake and utilization
- H+ + ATP + L-Glutamate ⇌ ADP + L-Glutamyl 5-phosphate in the cytoplasm. ATP:L-glutamate 5-phosphotransferase (EC 2.7.2.11), encoded by kb|g.236159.CDS.688.

Vibrio Polysaccharide (VPS) Biosynthesis|Methionine Biosynthesis|Cysteine Biosynthesis
- Acetyl-CoA + L-Serine → CoA + O-Acetyl-L-serine in the cytoplasm. serine O-acetyltransferase (EC 2.3.1.30), encoded by kb|g.236159.CDS.138.

Glycine and Serine Utilization|Serine Biosynthesis|Pyridoxin (Vitamin B6) Biosynthesis|Aminotransferases:Aromatic Pathway and More, A work in progress
- 2-Oxoglutarate + phosphoserine ⇌ L-Glutamate + 3-Phosphonooxypyruvate in the cytoplasm. 3-Phosphoserine:2-oxoglutarate aminotransferase (EC 2.6.1.52), encoded by kb|g.236159.CDS.397.
- 2-Oxoglutarate + 4-(Phosphonooxy)-threonine ⇌ L-Glutamate + 2-Oxo-3-hydroxy-4-phosphobutanoate in the cytoplasm. O-Phospho-4-hydroxy-L-threonine:2-oxoglutarate aminotransferase (EC 2.6.1.52), encoded by kb|g.236159.CDS.397.

Deoxyribose and Deoxynucleoside Catabolism|Adenosyl nucleosidases|Purine conversions|pyrimidine conversions
- Phosphate + Nicotinate D-ribonucleoside ⇌ Ribose 1-phosphate + Niacin in the cytoplasm. Nicotinate D-ribonucleoside:orthophosphate ribosyltransferase (EC 2.4.2.1), encoded by kb|g.236159.CDS.12.
- Phosphate + N-Ribosylnicotinamide ⇌ Ribose 1-phosphate + Nicotinamide in the cytoplasm. N-Ribosylnicotinamide:orthophosphate ribosyltransferase (EC 2.4.2.1), encoded by kb|g.236159.CDS.12.

Deoxyribose and Deoxynucleoside Catabolism|pyrimidine conversions
- H+ + Phosphate + Thymidine ⇌ deoxyribose-1-phosphate + Thymine in the cytoplasm. Thymidine:orthophosphate deoxyribosyltransferase (EC 2.4.2.4), encoded by kb|g.236159.CDS.6.

Inositol catabolism
- CoA + NAD + 3-Oxopropanoate ⇌ Acetyl-CoA + NADH + CO2 in the cytoplasm. 3-Oxopropanoate:NAD+ oxidoreductase (decarboxylating, (EC 1.2.1.18, 1.2.1.27), encoded by kb|g.236159.CDS.67.

Glycine and Serine Utilization|Serine Biosynthesis|Glycine cleavage system|Serine-glyoxylate cycle|Glycine Biosynthesis|Folate Biosynthesis|Flavohaemoglobin|Photorespiration (oxidative C2 cycle)|Folate Biosynthesis (Phoenix Copy)|5-FCL-like protein
- Glycine + H2O + 5-10-Methylenetetrahydrofolate ⇌ Tetrahydrofolate + L-Serine in the cytoplasm. 5,10-Methylenetetrahydrofolate:glycine hydroxymethyltransferase (EC 2.1.2.1), encoded by kb|g.236159.CDS.523.

Riboflavin, FMN and FAD metabolism|YgfZ
- 3 H2O + GTP → PPi + H+ + 2,5-Diamino-6-(5'-phosphoribosylamino)-4-pyrimidineone + Formate in the cytoplasm. GTP 7,8-8,9-dihydrolase (pyrophosphate-forming) (EC 3.5.4.25), encoded by kb|g.236159.CDS.361.
- D-Ribulose5-phosphate → H+ + Formate + 3-4-dihydroxy-2-butanone4-phosphate in the cytoplasm. 3,4-Dihydroxy-2-butanone 4-phosphate synthase (EC 4.1.99.12), encoded by kb|g.236159.CDS.361 and kb|g.236159.CDS.361.

Nonmevalonate Branch of Isoprenoid Biosynthesis|Isoprenoid Biosynthesis
- H+ + NADH + 2-C-methyl-D-erythritol2-4-cyclodiphosphate → NAD + H2O + 1-Hydroxy-2-methyl-2-butenyl 4-diphosphate in the cytoplasm. MECDPDH, encoded by kb|g.236159.CDS.932.

Putrescine utilization pathways
- 2-Oxoglutarate + GABA ⇌ L-Glutamate + 4-Oxobutanoate in the cytoplasm. 4-Aminobutanoate:2-oxoglutarate aminotransferase (EC 2.6.1.19), encoded by kb|g.236159.CDS.607.

Glyoxylate bypass|Glyoxylate Synthesis
- CoA + H+ + Citrate → Acetyl-CoA + H2O + Oxaloacetate in the cytoplasm. Citrate oxaloacetate-lyase ((pro-3S)-CH2COO- -> acetyl-CoA) (EC 2.3.3.1, 2.3.3.3, 4.1.3.7), encoded by kb|g.236159.CDS.399.

Pentose phosphate pathway|YgfZ|De Novo Purine Biosynthesis
- ATP + ribose-5-phosphate ⇌ AMP + PRPP in the cytoplasm. ATP:D-ribose-5-phosphate pyrophosphotransferase (EC 2.7.6.1), encoded by kb|g.236159.CDS.430.

Lipid A-Ara4N pathway ( Polymyxin resistance )|Streptococcal Hyaluronic Acid Capsule|Sucrose Metabolism|Teichuronic acid biosynthesis
- 2 NAD + H2O + UDP-glucose ⇌ 3 H+ + 2 NADH + UDPglucuronate in the cytoplasm. UDPglucose:NAD+ oxidoreductase (EC 1.1.1.22), encoded by kb|g.236159.CDS.16.

Menaquinone and Phylloquinone Biosynthesis|Muconate lactonizing enzyme family
- H2O + Succinylbenzoate → SHCHC in the cytoplasm. O-succinylbenzoate-CoA synthase (EC 4.2.1.-, 4.2.1.113), encoded by kb|g.236159.CDS.497.

Cell envelope-associated LytR-CpsA-Psr transcriptional attenuators|Common Pathway For Synthesis of Aromatic Compounds (DAHP synthase to chorismate)|Benzoate transport and degradation cluster|Chorismate Synthesis
- ATP + Shikimate ⇌ ADP + 3-phosphoshikimate in the cytoplasm. ATP:shikimate 3-phosphotransferase (EC 2.7.1.71), encoded by kb|g.236159.CDS.168.

Cyanate hydrolysis|Zinc regulated enzymes|CO2 uptake, carboxysome|Carboxysome|Bacterial cyanide production and tolerance mechanisms
- H+ + H2CO3 ⇌ H2O + CO2 in the cytoplasm. Carbonic acid hydro-lyase (EC 4.2.1.1), encoded by kb|g.236159.CDS.595.

Glu-tRNA(Gln) transamidation|tRNA aminoacylation|Heme and Siroheme Biosynthesis
- H+ + ATP + L-Glutamate + tRNA-Glu → PPi + AMP + L-Glutamyl-tRNA-Glu in the cytoplasm. L-Glutamate:tRNA(Glu) ligase (AMP-forming) (EC 6.1.1.17, 6.1.1.24), encoded by kb|g.236159.CDS.835.

Di-Inositol-Phosphate biosynthesis
- Inositol 1-phosphate ⇌ D-glucose-6-phosphate in the cytoplasm. 1L-myo-Inositol-1-phosphate lyase (isomerizing) (EC 5.5.1.4), encoded by kb|g.236159.CDS.244.

Glycolysis and Gluconeogenesis, including Archaeal enzymes|Calvin-Benson cycle|Glycolysis and Gluconeogenesis
- H2O + D-fructose-1,6-bisphosphate → H+ + Phosphate + D-fructose-6-phosphate in the cytoplasm. D-Fructose-1,6-bisphosphate 1-phosphohydrolase (EC 3.1.3.11), encoded by kb|g.236159.CDS.535.

Histidine Biosynthesis|Purine conversions
- L-Aspartate + GTP + IMP → 2 H+ + Phosphate + GDP + Adenylosuccinate in the cytoplasm. IMP:L-aspartate ligase (GDP-forming) (EC 6.3.4.4), encoded by kb|g.236159.CDS.466.

Methionine Biosynthesis|Methionine Degradation
- H2O + S-Adenosyl-homocysteine ⇌ Adenosine + Homocysteine in the cytoplasm. S-Adenosyl-L-homocysteine hydrolase (EC 3.3.1.1), encoded by kb|g.236159.CDS.45.

Lysine Biosynthesis DAP Pathway|Threonine and Homoserine Biosynthesis
- H+ + ATP + L-Aspartate ⇌ ADP + 4-Phospho-L-aspartate in the cytoplasm. ATP:L-aspartate 4-phosphotransferase (EC 2.7.2.4), encoded by kb|g.236159.CDS.484.
- Phosphate + NADP + L-Aspartate4-semialdehyde → NADPH + 4-Phospho-L-aspartate in the cytoplasm. L-Aspartate-4-semialdehyde:NADP+ oxidoreductase (phosphorylating) (EC 1.2.1.11), encoded by kb|g.236159.CDS.483.

Calvin-Benson cycle|Pentose phosphate pathway|D-ribose utilization|Dihydroxyacetone kinases
- ribose-5-phosphate ⇌ D-Ribulose5-phosphate in the cytoplasm. D-Ribose-5-phosphate ketol-isomerase (EC 5.3.1.6), encoded by kb|g.236159.CDS.901.

Archaeal lipids
- Isopentenyldiphosphate + DMAPP → PPi + Geranyldiphosphate in the cytoplasm. Dimethylallyl-diphosphate:isopentenyl-diphosphate (EC 2.5.1.1, 2.5.1.10, 2.5.1.29), encoded by kb|g.236159.CDS.739 and kb|g.236159.CDS.739 and unknown gene and kb|g.236159.CDS.739.
- Isopentenyldiphosphate + Geranyldiphosphate → PPi + Farnesyldiphosphate in the cytoplasm. Geranyl-diphosphate:isopentenyl-diphosphate geranyltrans-transferase (EC 2.5.1.1, 2.5.1.10, 2.5.1.29), encoded by kb|g.236159.CDS.739 and kb|g.236159.CDS.739 and unknown gene and kb|g.236159.CDS.739.

Glycolysis and Gluconeogenesis, including Archaeal enzymes|Threonine and Homoserine Biosynthesis|Entner-Doudoroff Pathway
- 2-Phospho-D-glycerate ⇌ 3-Phosphoglycerate in the cytoplasm. 2-Phospho-D-glycerate 2,3-phosphomutase (EC 5.4.2.1, 5.4.2.4), encoded by kb|g.236159.CDS.784.

Deoxyribose and Deoxynucleoside Catabolism
- deoxyribose-5-phosphate ⇌ Acetaldehyde + Glyceraldehyde3-phosphate in the cytoplasm. 2-Deoxy-D-ribose-5-phosphate acetaldehyde-lyase (EC 4.1.2.4), encoded by kb|g.236159.CDS.10.

Glycolysis and Gluconeogenesis, including Archaeal enzymes|Pyruvate metabolism I: anaplerotic reactions, PEP|Glycolysis and Gluconeogenesis
- H+ + ATP + Phosphate + Pyruvate ⇌ PPi + Phosphoenolpyruvate + AMP in the cytoplasm. ATP:pyruvate,orthophosphate phosphotransferase (EC 2.7.9.1), encoded by kb|g.236159.CDS.433.

Isoleucine degradation|Valine degradation
- Dihydrolipoamide + 2-Methylbutyryl-CoA ⇌ CoA + S-(2-Methylbutanoyl)-dihydrolipoamide-E in the cytoplasm. (S)-2-methylbutanoyl-CoA:enzyme N6-(dihydrolipoyl)lysine (EC 2.3.1.168), encoded by kb|g.236159.CDS.225.
- Isobutyryl-CoA + Dihydrolipoamide ⇌ CoA + S-(2-Methylpropionyl)-dihydrolipoamide in the cytoplasm. 2-methylpropanoyl-CoA:enzyme N6-(dihydrolipoyl)lysine (EC 2.3.1.168), encoded by kb|g.236159.CDS.225.

Sodium Hydrogen Antiporter
- H+ [cytoplasm] + Na+ [extracellular] ⇌ H+ [extracellular] + Na+ [cytoplasm]. Proton sodium antiport, encoded by kb|g.236159.CDS.107.

Glycerate metabolism|Glycolysis and Gluconeogenesis, including Archaeal enzymes|Pyruvate metabolism I: anaplerotic reactions, PEP|Glycolysis and Gluconeogenesis|Fermentations: Mixed acid|Entner-Doudoroff Pathway
- ATP + Pyruvate ⇌ ADP + Phosphoenolpyruvate in the cytoplasm. ATP:pyruvate O2-phosphotransferase (EC 2.7.1.40), encoded by kb|g.236159.CDS.293.

Glycine and Serine Utilization|Glycine cleavage system|Photorespiration (oxidative C2 cycle)|YgfZ
- Tetrahydrofolate + S-Aminomethyldihydrolipoylprotein → NH3 + 5-10-Methylenetetrahydrofolate + Dihydrolipolprotein in the cytoplasm. S-aminomethyldihydrolipoylprotein:(6S)-tetrahydrofolate (EC 2.1.2.10), encoded by unknown gene and kb|g.236159.CDS.222.

Thioredoxin-disulfide reductase|Glycine reductase, sarcosine reductase and betaine reductase|pyrimidine conversions|Wyeosine-MimG Biosynthesis
- H+ + NADPH + trdox ⇌ NADP + trdrd in the cytoplasm. TRDR (EC 1.6.4.5, 1.8.1.9), encoded by kb|g.236159.CDS.577.

Polyamine Metabolism|Putrescine utilization pathways
- NAD + H2O + 4-Aminobutanal → 2 H+ + NADH + GABA in the cytoplasm. 4-aminobutanal:NAD+ 1-oxidoreductase (EC 1.2.1.19, 1.2.1.3), encoded by kb|g.236159.CDS.614 or (kb|g.236159.CDS.8 or kb|g.236159.CDS.9 or kb|g.236159.CDS.973 or kb|g.236159.CDS.552).

Terminal cytochrome C oxidases|Copper homeostasis|Terminal cytochrome C oxidases copy
- H2O [cytoplasm] + ATP [cytoplasm] + Cu2+ [extracellular] → H+ [cytoplasm] + Phosphate [cytoplasm] + ADP [cytoplasm] + Cu2+ [cytoplasm]. Copper transport via ABC system, encoded by kb|g.236159.CDS.940.
- H2O [cytoplasm] + ATP [cytoplasm] + Cu2+ [cytoplasm] → H+ [cytoplasm] + Phosphate [cytoplasm] + ADP [cytoplasm] + Cu2+ [extracellular]. Copper export via ATPase (EC 3.6.3.-, 3.6.3.4, 3.A.3.-.-), encoded by kb|g.236159.CDS.940.

Peptide methionine sulfoxide reductase
- L-Methionine + H2O + trdox ⇌ trdrd + L-Methionine S-oxide in the cytoplasm. L-methionine:oxidized-thioredoxin S-oxidoreductase (EC 1.8.4.13, 1.8.4.14), encoded by kb|g.236159.CDS.55.
- H2O + trdox + Peptide-L-methionine ⇌ trdrd + Peptide-L-methionine (R)-S-oxide in the cytoplasm. peptide-methionine:thioredoxin-disulfide S-oxidoreductase (EC 1.8.4.12), encoded by kb|g.236159.CDS.56.

Biotin biosynthesis
- S-Adenosyl-L-methionine + 8-Amino-7-oxononanoate ⇌ S-Adenosyl-4-methylthio-2-oxobutanoate + 7-8-Diaminononanoate in the cytoplasm. S-Adenosyl-L-methionine:8-amino-7-oxononanoate aminotransferase (EC 2.6.1.62), encoded by kb|g.236159.CDS.68.

Folate Biosynthesis|Folate Biosynthesis (Phoenix Copy)|Folate transporters|5-FCL-like protein|One-carbon metabolism by tetrahydropterines|Serine-glyoxylate cycle
- ATP + 5-Formyltetrahydrofolate → Phosphate + ADP + 5-10-Methenyltetrahydrofolate in the cytoplasm. 5-Formyltetrahydrofolate cyclo-ligase (ADP-forming) (EC 6.3.3.2), encoded by kb|g.236159.CDS.419.

Arginine Deiminase Pathway|Arginine Biosynthesis extended|Arginine Biosynthesis|Arginine and Ornithine Degradation
- Carbamoylphosphate + Ornithine → 2 H+ + Phosphate + Citrulline in the cytoplasm. Carbamoyl-phosphate:L-ornithine carbamoyltransferase (EC 2.1.3.3), encoded by kb|g.236159.CDS.751.

Fructooligosaccharides(FOS) and Raffinose Utilization|Maltose and Maltodextrin Utilization
- H2O [cytoplasm] + ATP [cytoplasm] + Maltose [extracellular] → H+ [cytoplasm] + Phosphate [cytoplasm] + ADP [cytoplasm] + Maltose [cytoplasm]. Maltose-ABC transport (EC 3.6.3.18, 3.6.3.19, 3.A.1.1.-), encoded by kb|g.236159.CDS.401 and kb|g.236159.CDS.400 and unknown gene.

Polyamine Metabolism|Arginine and Ornithine Degradation
- H2O + Agmatine → Urea + Putrescine in the cytoplasm. Agmatine amidinohydrolase (EC 3.5.3.11), encoded by kb|g.236159.CDS.608.

NAD and NADP cofactor biosynthesis global
- H2O + ATP + L-Glutamine + Deamido-NAD → PPi + NAD + L-Glutamate + AMP in the cytoplasm. Deamido-NAD+:L-glutamine amido-ligase (AMP-forming) (EC 6.3.5.1), encoded by kb|g.236159.CDS.136.

Pseudomonas quinolone signal PQS|NAD and NADP cofactor biosynthesis global
- O2 + L-Tryptophan → N-Formylkynurenine in the cytoplasm. L-tryptophan:oxygen 2,3-oxidoreductase (decyclizing) (EC 1.13.11.11, 1.13.11.52), encoded by kb|g.236159.CDS.85.